Phenylalanine, tyrosine and tryptophan biosynthesis in Clostridium sp. L2-50
Subsystem of 411489.0 (lanl/friendlyNets), a genome-scale metabolic model of Clostridium sp. L2-50. It holds 18 reactions and 16 genes.
The model file names no subsystems; reactions are grouped by the subsystem or pathway that their identifiers have in BiGG, VMH, KEGG or MetaCyc, so a group may be only a fragment of its pathway.

1. ATP:shikimate 3-phosphotransferase (rxn01739_c0), EC 2.7.1.71
   Shikimate + ATP => 3-phosphoshikimate + ADP + H+  (cytosol)
   Genes: EDO58567.1

2. Phosphoenolpyruvate:3-phosphoshikimate 5-O-(1-carboxyvinyl)-transferase (rxn02476_c0), EC 2.5.1.19
   Phosphoenolpyruvate + 3-phosphoshikimate <=> Phosphate + 5-O--1-Carboxyvinyl-3-phosphoshikimate  (cytosol)
   Genes: EDO58549.1

3. 5-O-(1-Carboxyvinyl)-3-phosphoshikimate phosphate-lyase (chorismate-forming) (rxn01255_c0), EC 4.2.3.5
   5-O--1-Carboxyvinyl-3-phosphoshikimate => Phosphate + Chorismate  (cytosol)
   Genes: EDO59032.1

4. Chorismate pyruvate-lyase (amino-accepting) (rxn00727_c0), EC 4.1.3.27
   Chorismate + L-Glutamine => Anthranilate + Pyruvate + L-Glutamate + H+  (cytosol)
   Genes: EDO58283.1 and EDO58282.1

5. N-(5-Phospho-D-ribosyl)anthranilate:pyrophosphate phosphoribosyl-transferase (rxn00791_c0), EC 2.4.2.18
   Anthranilate + PRPP => PPi + H+ + N-5-phosphoribosyl-anthranilate  (cytosol)
   Genes: EDO58281.1

6. N-(5-Phospho-beta-D-ribosyl)anthranilate ketol-isomerase (rxn02508_c0), EC 5.3.1.24
   N-5-phosphoribosyl-anthranilate <=> 1-(2-carboxyphenylamino)-1-deoxyribulose 5-phosphate  (cytosol)
   Genes: EDO58347.1

7. 1-(2-Carboxyphenylamino)-1-deoxy-D-ribulose-5-phosphate carboxy-lyase(cyclizing) (rxn02507_c0), EC 4.1.1.48
   H+ + 1-(2-carboxyphenylamino)-1-deoxyribulose 5-phosphate => H2O + CO2 + Indoleglycerol phosphate  (cytosol)
   Genes: EDO58280.1

8. (1S,2R)-1-C-(indol-3-yl)glycerol 3-phosphate D-glyceraldehyde-3-phosphate-lyase (rxn01682_c0), EC 4.1.2.8, 4.2.1.20
   Indoleglycerol phosphate <=> Glyceraldehyde3-phosphate + indol  (cytosol)
   Genes: EDO58279.1 and EDO58278.1

9. L-serine hydro-lyase (adding indole; L-tryptophan-forming) (rxn00474_c0), EC 4.2.1.122, 4.2.1.20
   L-Serine + indol => L-Tryptophan + H2O  (cytosol)
   Genes: EDO58279.1 and EDO58278.1

10. Chorismate pyruvatemutase (rxn01256_c0), EC 5.4.99.5
   Chorismate => Prephenate  (cytosol)
   Genes: EDO58779.1 or EDO58779.1

11. Prephenate:NAD+ oxidoreductase(decarboxylating) (rxn01268_c0), EC 1.3.1.12
   Prephenate + NAD => p-hydroxyphenylpyruvate + NADH + CO2  (cytosol)
   Genes: EDO58549.1 or EDO58550.1

12. Prephenate:NADP+ oxidoreductase(decarboxylating) (rxn01269_c0), EC 1.3.1.13
   NADP + Prephenate => NADPH + CO2 + p-hydroxyphenylpyruvate  (cytosol)
   Genes: EDO58550.1

13. prephenate hydro-lyase (decarboxylating; phenylpyruvate-forming) (rxn01000_c0), EC 4.2.1.51, 4.2.1.91
   H+ + Prephenate => Phenylpyruvate + H2O + CO2  (cytosol)
   Genes: EDO58779.1 or EDO58779.1

14. chorismate pyruvate-lyase (amino-accepting; anthranilate-forming) (rxn00726_c0), EC 4.1.3.27
   NH3 + Chorismate => H2O + Pyruvate + H+ + Anthranilate  (cytosol)
   Genes: EDO58283.1 and EDO58282.1

15. Shikimate:NADP+ 3-oxidoreductase (rxn01740_c0), EC 1.1.1.25, 1.1.1.282
   NADP + Shikimate <=> 3-Dehydroshikimate + NADPH + H+  (cytosol)
   Genes: EDO56490.1

16. Phosphoenolpyruvate:D-erythrose-4-phosphate C-(1-carboxyvinyl)transferase (phosphate hydrolysing, 2-carboxy-2-oxoethyl-forming) (rxn01332_c0), EC 2.5.1.54, 4.1.2.15
   H2O + Phosphoenolpyruvate + D-Erythrose4-phosphate => Phosphate + DAHP  (cytosol)
   Genes: EDO59175.1

17. 2-Dehydro-3-deoxy-D-arabino-heptonate 7-phosphate phosphate-lyase (cyclyzing) (rxn02212_c0), EC 4.2.3.4
   DAHP => 5-Dehydroquinate + Phosphate  (cytosol)
   Genes: EDO58898.1

18. 3-Dehydroquinate hydro-lyase (rxn02213_c0), EC 4.2.1.10
   5-Dehydroquinate => H2O + 3-Dehydroshikimate  (cytosol)
   Genes: EDO58405.1

Genes: EDO58279.1, EDO58278.1, EDO58567.1, EDO58549.1, EDO58550.1, EDO58898.1, EDO58283.1, EDO58282.1, EDO58779.1, EDO56490.1, EDO59032.1, EDO58347.1, EDO58281.1, EDO58405.1, EDO59175.1, EDO58280.1